Pyruvate metabolism in Saccharomyces cerevisiae S288C
Subsystem of lgmncmodiMM904_NADcorrected_1127_MTHFDi (tlawrence3/Tasmanian-Devil), a genome-scale metabolic model of Saccharomyces cerevisiae S288C. It holds 15 reactions and 23 genes.
The model file names no subsystems; reactions are grouped by the subsystem or pathway that their identifiers have in BiGG, VMH, KEGG or MetaCyc, so a group may be only a fragment of its pathway.

1. Acetyl-CoA synthetase, EC 6.2.1.1
   Acetate + Coenzyme_A → Acetyl_CoA  (cytosol)
   Genes: ACS2 [YLR153C]

2. L alanine transaminase  mitochondrial, EC 2.6.1.2
   2_Oxoglutarate + L_Alanine ⇌ L_Glutamate + Pyruvate  (mitochondrion)
   Genes: ALT1 [YLR089C]

3. Alcohol dehydrogenase  reverse rxn  acetaldehyde   ethanol   mitochondrial, EC 1.1.1.1, 1.1.1.71
   Acetaldehyde → Ethanol  (mitochondrion)
   Genes: ADH3 [YMR083W]

4. Aldehyde dehydrogenase  acetylaldehyde  NADP   mitochondrial, EC 1.2.1.-, 1.2.1.4, 1.2.1.5
   Acetaldehyde → Acetate  (mitochondrion)
   Genes: ALD5 [YER073W] or ALD4 [YOR374W]

5. Acetyl CoA synthetase, EC 6.2.1.1
   Acetate + Coenzyme_A → Acetyl_CoA  (mitochondrion)
   Genes: ACS1 [YAL054C]

6. Acetyl CoA hydrolase  mitochondrial  irreversible, EC 3.1.2.1
   Acetyl_CoA → Acetate + Coenzyme_A  (mitochondrion)
   Genes: ACH1 [YBL015W]

7. Homocitrate synthase
   Acetyl_CoA + 2_Oxoglutarate → Coenzyme_A + 2 Hydroxybutane 1 2 4 tricarboxylate  (mitochondrion)

8. D lactate dehydrogenase  mitochondrial
   D_Lactate → Pyruvate  (mitochondrion)
   Genes: (CYC1 [YJR048W] and DLD2 [YDL178W]) or (CYC7 [YEL039C] and DLD2 [YDL178W])

9. Glycine cleavage complex  lipoamide   mitochondrial, EC 1.8.1, 1.8.1.4
   Dihydrolipoamide ⇌ Lipoamide  (mitochondrion)
   Genes: GCV1 [YDR019C] and GCV2 [YMR189W] and GCV3 [YAL044C] and LPD1 [YFL018C]

10. L Lactate dehydrogenase  cytosolicmitochondrial
   L_Lactate → Pyruvate  (cytosol)
   Genes: (CYB2 [YML054C] and CYC7 [YEL039C]) or (CYB2 [YML054C] and CYC1 [YJR048W])

11. Pyruvate decarboxylase, EC 4.1.1.1
   Pyruvate → Acetaldehyde + CO2  (cytosol)
   Genes: PDC6 [YGR087C] or PDC5 [YLR134W] or PDC1 [YLR044C]

12. Alcohol dehydrogenase  reverse rxn  acetaldehyde   ethanol, EC 1.1.1.1, 1.1.1.71
   Acetaldehyde → Ethanol  (cytosol)
   Genes: ADH1 [YOL086C] or ADH4 [YGL256W] or ADH5 [YBR145W]

13. Alcohol dehydrogenase (ethanol), EC 1.1.1.1, 1.1.1.71
   Ethanol ⇌ Acetaldehyde  (cytosol)
   Genes: SFA1 [YDL168W]

14. Malic enzyme  NAD   mitochondrial, EC 1.1.1.38, 1.1.1.39
   L_Malate → CO2 + Pyruvate  (mitochondrion)
   Genes: MAE1 [YKL029C]

15. Malic enzyme  NADP   mitochondrial, EC 1.1.1.40
   L_Malate → CO2 + Pyruvate  (mitochondrion)
   Genes: MAE1 [YKL029C]